Carbon metabolism - Wolbachia endosymbiont of Anopheles demeilloni
KEGG pathway wep01200
Organism: Wolbachia endosymbiont of Anopheles demeilloni (Prokaryotes > Bacteria > Alphaproteobacteria > Wolbachia)
The steps and any description are KEGG's general ones. This genome's genes are matched to them by orthology.
Class: Pathway map

Carbon metabolism is the most basic aspect of life. This map presents an overall view of central carbon metabolism, where the number of carbons is shown for each compound denoted by a circle, excluding a cofactor (CoA, CoM, THF, or THMPT) that is replaced by an asterisk. The map contains carbon utilization pathways of glycolysis (map00010), pentose phosphate pathway (map00030), and citrate cycle (map00020), and six known carbon fixation pathways (map00710 and map00720) as well as some pathways of methane metabolism (map00680). The six carbon fixation pathways are: (1) reductive pentose phosphate cycle (Calvin cycle) in plants and cyanobacteria that perform oxygenic photosynthesis, (2) reductive citrate cycle in photosynthetic green sulfur bacteria and some chemolithoautotrophs, (3) 3-hydroxypropionate bi-cycle in photosynthetic green nonsulfur bacteria, two variants of 4-hydroxybutyrate pathways in Crenarchaeota called (4) hydroxypropionate-hydroxybutyrate cycle and (5) dicarboxylate-hydroxybutyrate cycle, and (6) reductive acetyl-CoA pathway in methanogenic bacteria.

[Citrate cycle (TCA cycle, Krebs cycle) (module M00009, complete in this genome)]
1) Acetyl-CoA + Oxaloacetate <=> Citrate. Citrate + CoA <=> Acetyl-CoA + H2O + Oxaloacetate (R00351, EC 2.3.3.1). Catalysed by citrate synthase: JSQ73_004995.
2) Citrate => Isocitrate. Citrate <=> cis-Aconitate + H2O (R01325, EC 4.2.1.3). Catalysed by aconitate hydratase A / 2-methylisocitrate dehydratase: acnA (JSQ73_005330). Then: Isocitrate <=> cis-Aconitate + H2O (R01900, EC 4.2.1.3). Catalysed by aconitate hydratase A / 2-methylisocitrate dehydratase: acnA. Alternatively: Citrate <=> Isocitrate (R01324, EC 4.2.1.3). Catalysed by aconitate hydratase A / 2-methylisocitrate dehydratase: acnA.
3) Isocitrate => 2-Oxoglutarate. Isocitrate + NADP+ <=> Oxalosuccinate + NADPH + H+ (R01899, EC 1.1.1.42). Catalysed by isocitrate dehydrogenase: icd (JSQ73_002980). Then: Oxalosuccinate <=> 2-Oxoglutarate + CO2 (R00268, EC 1.1.1.42). Catalysed by isocitrate dehydrogenase: icd. Alternatively: Isocitrate + NADP+ <=> 2-Oxoglutarate + CO2 + NADPH + H+ (R00267, EC 1.1.1.42). Catalysed by isocitrate dehydrogenase: icd.
4) 2-Oxoglutarate + Enzyme N6-(lipoyl)lysine => [Dihydrolipoyllysine-residue succinyltransferase] S-succinyldihydrolipoyllysine. 2-Oxoglutarate + Thiamin diphosphate <=> 3-Carboxy-1-hydroxypropyl-ThPP + CO2 (R00621, EC 1.2.4.2). Catalysed by 2-oxoglutarate dehydrogenase E1 component: JSQ73_002230. Then: 3-Carboxy-1-hydroxypropyl-ThPP + Enzyme N6-(lipoyl)lysine <=> [Dihydrolipoyllysine-residue succinyltransferase] S-succinyldihydrolipoyllysine + Thiamin diphosphate (R03316, EC 1.2.4.2). Catalysed by 2-oxoglutarate dehydrogenase E1 component: JSQ73_002230. Alternatively: 2-Oxoglutarate + Enzyme N6-(lipoyl)lysine <=> [Dihydrolipoyllysine-residue succinyltransferase] S-succinyldihydrolipoyllysine + CO2 (R01700, EC 1.2.4.2). Catalysed by 2-oxoglutarate dehydrogenase E1 component: JSQ73_002230.
5) [Dihydrolipoyllysine-residue succinyltransferase] S-succinyldihydrolipoyllysine => Succinyl-CoA + Enzyme N6-(dihydrolipoyl)lysine. Succinyl-CoA + Enzyme N6-(dihydrolipoyl)lysine <=> CoA + [Dihydrolipoyllysine-residue succinyltransferase] S-succinyldihydrolipoyllysine (R02570, EC 2.3.1.61). Catalysed by 2-oxoglutarate dehydrogenase E2 component (dihydrolipoamide succinyltransferase): odhB (JSQ73_000310).
6) Enzyme N6-(dihydrolipoyl)lysine => Enzyme N6-(lipoyl)lysine. Enzyme N6-(dihydrolipoyl)lysine + NAD+ <=> Enzyme N6-(lipoyl)lysine + NADH + H+ (R07618, EC 1.8.1.4). Catalysed by dihydrolipoyl dehydrogenase: lpdA (JSQ73_000190), lpdA (JSQ73_004590).
7) Succinyl-CoA <=> Succinate. ATP + Succinate + CoA <=> ADP + Orthophosphate + Succinyl-CoA (R00405, EC 6.2.1.5). Catalysed by succinyl-CoA synthetase alpha subunit: sucD (JSQ73_005105); succinyl-CoA synthetase beta subunit: sucC (JSQ73_005100).
8) Succinate <=> Fumarate. Quinone + Succinate <=> Hydroquinone + Fumarate (R02164, EC 1.3.5.1). Catalysed by succinate dehydrogenase flavoprotein subunit: sdhA (JSQ73_002315); succinate dehydrogenase iron-sulfur subunit: JSQ73_003090; succinate dehydrogenase cytochrome b subunit: sdhC (JSQ73_005235); succinate dehydrogenase membrane anchor subunit: sdhD (JSQ73_005240).
9) Fumarate <=> (S)-Malate. (S)-Malate <=> Fumarate + H2O (R01082, EC 4.2.1.2). Catalysed by fumarate hydratase, class II: fumC (JSQ73_006225).
10) (S)-Malate <=> Oxaloacetate. (S)-Malate + NAD+ <=> Oxaloacetate + NADH + H+ (R00342, EC 1.1.1.37). Catalysed by malate dehydrogenase: mdh (JSQ73_004785).

[CAM (Crassulacean acid metabolism), light (module M00169, complete in this genome)]
1) (S)-Malate <=> Pyruvate + CO2. (S)-Malate + NADP+ <=> Pyruvate + CO2 + NADPH + H+ (R00216, EC 1.1.1.40). Catalysed by malate dehydrogenase (oxaloacetate-decarboxylating)(NADP+): JSQ73_005810.
2) Pyruvate => Phosphoenolpyruvate. ATP + Pyruvate + Orthophosphate <=> AMP + Phosphoenolpyruvate + Diphosphate (R00206, EC 2.7.9.1). Catalysed by pyruvate, orthophosphate dikinase: ppdK (JSQ73_000395).

[Reductive pentose phosphate cycle (Calvin cycle) (module M00165, partly present)]
1) CO2 + D-Ribulose 1,5-bisphosphate => 3-Phospho-D-glycerate. Reaction R00024. No gene is listed for this step.
2) 3-Phospho-D-glycerate <=> 3-Phospho-D-glyceroyl phosphate. ATP + 3-Phospho-D-glycerate <=> ADP + 3-Phospho-D-glyceroyl phosphate (R01512, EC 2.7.2.3). Catalysed by phosphoglycerate kinase: JSQ73_002685.
3) 3-Phospho-D-glyceroyl phosphate <=> D-Glyceraldehyde 3-phosphate. D-Glyceraldehyde 3-phosphate + Orthophosphate + NAD+ <=> 3-Phospho-D-glyceroyl phosphate + NADH + H+ (R01061, EC 1.2.1.12). Catalysed by glyceraldehyde 3-phosphate dehydrogenase (phosphorylating): gap (JSQ73_001085).
4) D-Glyceraldehyde 3-phosphate <=> Glycerone phosphate (R01015, EC 5.3.1.1). Catalysed by triosephosphate isomerase (TIM): JSQ73_001660.
5) D-Glyceraldehyde 3-phosphate + Glycerone phosphate <=> D-Fructose 1,6-bisphosphate. D-Fructose 1,6-bisphosphate <=> Glycerone phosphate + D-Glyceraldehyde 3-phosphate (R01068, EC 4.1.2.13). Catalysed by fructose-bisphosphate aldolase, class I: JSQ73_005290.
6) D-Fructose 1,6-bisphosphate => D-Fructose 6-phosphate. D-Fructose 1,6-bisphosphate + H2O <=> D-Fructose 6-phosphate + Orthophosphate (R00762, EC 3.1.3.11). Catalysed by fructose-1,6-bisphosphatase II: glpX (JSQ73_000280).
7) D-Fructose 6-phosphate + D-Glyceraldehyde 3-phosphate <=> D-Erythrose 4-phosphate + D-Xylulose 5-phosphate (R01067, EC 2.2.1.1). Catalysed by transketolase: tkt (JSQ73_006160).
8) D-Erythrose 4-phosphate + Glycerone phosphate => Sedoheptulose 1,7-bisphosphate. Sedoheptulose 1,7-bisphosphate <=> Glycerone phosphate + D-Erythrose 4-phosphate (R01829, EC 4.1.2.13). Catalysed by fructose-bisphosphate aldolase, class I: JSQ73_005290.
9) From the product of step 7: D-Erythrose 4-phosphate + D-Fructose 6-phosphate <=> Sedoheptulose 7-phosphate + D-Glyceraldehyde 3-phosphate. Sedoheptulose 7-phosphate + D-Glyceraldehyde 3-phosphate <=> D-Erythrose 4-phosphate + D-Fructose 6-phosphate (R08575, EC 2.2.1.2). Catalysed by transaldolase: fsa (JSQ73_005755).
10) From the product of step 8: Sedoheptulose 1,7-bisphosphate => Sedoheptulose 7-phosphate. Reaction R01845. No gene is listed for this step.
11) Sedoheptulose 7-phosphate + D-Glyceraldehyde 3-phosphate <=> D-Ribose 5-phosphate + D-Xylulose 5-phosphate (R01641, EC 2.2.1.1). Catalysed by transketolase: tkt.
12) D-Ribose 5-phosphate <=> D-Ribulose 5-phosphate. Reaction R01056. No gene is listed for this step.
13) From the product of step 11: D-Xylulose 5-phosphate <=> D-Ribulose 5-phosphate. D-Ribulose 5-phosphate <=> D-Xylulose 5-phosphate (R01529, EC 5.1.3.1). Catalysed by ribulose-phosphate 3-epimerase: rpe (JSQ73_002660).
14) D-Ribulose 5-phosphate => D-Ribulose 1,5-bisphosphate. Reaction R01523. No gene is listed for this step.

[Glycolysis (Embden-Meyerhof pathway), glucose => pyruvate (module M00001, partly present)]
1) alpha-D-Glucose => alpha-D-Glucose 6-phosphate. Reaction R01786 or R02189 or R09085. No gene is listed for this step.
2) alpha-D-Glucose 6-phosphate <=> D-Fructose 6-phosphate. Reaction R13199. No gene is listed for this step.
3) D-Fructose 6-phosphate => D-Fructose 1,6-bisphosphate. Reaction R00756 or R05805. No gene is listed for this step.
4) D-Fructose 1,6-bisphosphate <=> Glycerone phosphate + D-Glyceraldehyde 3-phosphate. Reaction R01068 (JSQ73_005290), as in step 5 of module M00165.
5) Glycerone phosphate <=> D-Glyceraldehyde 3-phosphate. Reaction R01015 (JSQ73_001660), as in step 4 of module M00165.
6) D-Glyceraldehyde 3-phosphate <=> 3-Phospho-D-glyceroyl phosphate. Reaction R01061 (gap), as in step 3 of module M00165.
7) 3-Phospho-D-glyceroyl phosphate <=> 3-Phospho-D-glycerate. Reaction R01512 (JSQ73_002685), as in step 2 of module M00165.
8) 3-Phospho-D-glycerate <=> 2-Phospho-D-glycerate. 2-Phospho-D-glycerate <=> 3-Phospho-D-glycerate (R01518, EC 5.4.2.12). Catalysed by 2,3-bisphosphoglycerate-independent phosphoglycerate mutase: gpmI (JSQ73_002375).
9) 2-Phospho-D-glycerate <=> Phosphoenolpyruvate. 2-Phospho-D-glycerate <=> Phosphoenolpyruvate + H2O (R00658, EC 4.2.1.11). Catalysed by enolase 1/2/3: eno (JSQ73_006275).
10) Phosphoenolpyruvate => Pyruvate. Reaction R00200. No gene is listed for this step.

[Further reactions]
- Propanoyl-CoA => (S)-Methylmalonyl-CoA. ATP + Propanoyl-CoA + HCO3- <=> ADP + Orthophosphate + (S)-Methylmalonyl-CoA (R01859, EC 6.4.1.3). Catalysed by propionyl-CoA carboxylase alpha subunit: JSQ73_003340; propionyl-CoA carboxylase beta subunit: JSQ73_004620.
- Glycine => L-Serine. 5,10-Methylenetetrahydrofolate + Glycine + H2O <=> Tetrahydrofolate + L-Serine (R00945, EC 2.1.2.1). Catalysed by glycine hydroxymethyltransferase: JSQ73_002690.
- Glycine => Ammonia. Glycine + Tetrahydrofolate + NAD+ <=> 5,10-Methylenetetrahydrofolate + Ammonia + CO2 + NADH + H+ (R01221, EC 1.4.1.27). Catalysed by dihydrolipoyl dehydrogenase: lpdA.
- 10-Formyltetrahydrofolate => 5,10-Methenyltetrahydrofolate. 5,10-Methenyltetrahydrofolate + H2O <=> 10-Formyltetrahydrofolate + H+ (R01655, EC 3.5.4.9). Catalysed by methylenetetrahydrofolate dehydrogenase (NADP+) / methenyltetrahydrofolate cyclohydrolase: folD (JSQ73_003860).
- 5,10-Methenyltetrahydrofolate => 5,10-Methylenetetrahydrofolate. 5,10-Methylenetetrahydrofolate + NADP+ <=> 5,10-Methenyltetrahydrofolate + NADPH (R01220, EC 1.5.1.5). Catalysed by methylenetetrahydrofolate dehydrogenase (NADP+) / methenyltetrahydrofolate cyclohydrolase: folD.
- Dihydrolipoylprotein => Lipoylprotein. Dihydrolipoylprotein + NAD+ <=> Lipoylprotein + NADH + H+ (R03815, EC 1.8.1.4). Catalysed by dihydrolipoyl dehydrogenase: lpdA.
- D-Ribose 5-phosphate <=> 5-Phospho-alpha-D-ribose 1-diphosphate. ATP + D-Ribose 5-phosphate <=> AMP + 5-Phospho-alpha-D-ribose 1-diphosphate (R01049, EC 2.7.6.1). Catalysed by ribose-phosphate pyrophosphokinase: JSQ73_006165.
- (Z)-But-2-ene-1,2,3-tricarboxylate <=> (2S,3R)-3-Hydroxybutane-1,2,3-tricarboxylate. (2S,3R)-3-Hydroxybutane-1,2,3-tricarboxylate <=> (Z)-But-2-ene-1,2,3-tricarboxylate + H2O (R04425, EC 4.2.1.99). Catalysed by aconitate hydratase A / 2-methylisocitrate dehydratase: acnA.
- Pyruvate => Acetyl-CoA. Pyruvate + CoA + NAD+ <=> Acetyl-CoA + CO2 + NADH + H+ (R00209, EC 1.2.1.104). Catalysed by pyruvate dehydrogenase E1 component subunit alpha: pdhA (JSQ73_000205); pyruvate dehydrogenase E1 component subunit beta: JSQ73_001745; dihydrolipoyl dehydrogenase: lpdA; pyruvate dehydrogenase E2 component (dihydrolipoyllysine-residue acetyltransferase): JSQ73_004095.
- 2-Oxoglutarate => Succinyl-CoA. 2-Oxoglutarate + CoA + NAD+ <=> Succinyl-CoA + CO2 + NADH + H+ (R08549, EC 1.2.1.105). Catalysed by 2-oxoglutarate dehydrogenase E1 component: JSQ73_002230; dihydrolipoyl dehydrogenase: lpdA; 2-oxoglutarate dehydrogenase E2 component (dihydrolipoamide succinyltransferase): odhB.

[Modules complete in this genome]
- Citrate cycle, first carbon oxidation, oxaloacetate => 2-oxoglutarate (M00010)
- Citrate cycle, second carbon oxidation, 2-oxoglutarate => oxaloacetate (M00011)
- PRPP biosynthesis, ribose-5P => PRPP (M00005)
- Citrate cycle (TCA cycle, Krebs cycle) (M00009)
- Pyruvate oxidation, pyruvate => acetyl-CoA (M00307)
- CAM (Crassulacean acid metabolism), light (M00169)
